Generated by homology with MetaCyc database (JunGeng/Microbiota-D3): folate transformations II
Organism: Clostridiales bacterium
10 reactions and 15 genes.

- 5-METHYL-THF-GLU-N + L-homocysteine → L-methionine + H4PteGlun in the system. cob(I)alamin-dependent methionine synthase (EC 2.1.1.13), encoded by WP_008716831.1.
- L-serine + H4PteGlun ⇌ glycine + (-)CH2H4folate + H2O in the system. serine hydroxymethyltransferase;5,10-methylenetetrahydrofolate:glycine hydroxymethyltransferase (EC 2.1.2.1), encoded by WP_008719357.1.
- glycine + NAD+ + H4PteGlun ⇌ ammonium + CO2 + (-)CH2H4folate + NADH in the system. gcv system;glycine decarboxylase;glycine cleavage complex, encoded by WP_008723430.1 or WP_008723434.1 or WP_040381994.1.
- (-)CH2H4folate + NADH + H+ → 5-METHYL-THF-GLU-N + NAD+ in the system. 5,10-methylenetetrahydrofolate reductase;methylene tetrahydrofolate reductase (EC 1.5.1.20), encoded by WP_008716838.1 or WP_008717482.1 or WP_008717729.1 or WP_008717827.1 or WP_008717905.1.
- dUMP + (-)CH2H4folate → DIHYDROFOLATE-GLU-N + dTMP in the system. dTMP synthase;thymidylate synthase;5,10-methylenetetrahydrofolate:dUMP C-methyltransferase (EC 2.1.1.45), encoded by WP_008721872.1 or WP_040381343.1.
- DIHYDROFOLATE-GLU-N + NADPH + H+ → NADP+ + H4PteGlun in the system. dihydrofolate reductase (EC 1.5.1.3), encoded by WP_008721872.1 or WP_040381343.1.
- ATP + formate + H4PteGlun ⇌ ADP + FORMYL-THF-GLU-N + phosphate in the system. formate--tetrahydrofolate ligase;formate:tetrahydrofolate ligase;formyltetrahydrofolate synthetase;formate:tetrahydropteroylpolyglutamate ligase;formate-tetrahydrofolate ligase (EC 6.3.4.3), encoded by WP_008716463.1.
- 5-10-METHENYL-THF-GLU-N + H2O ⇌ FORMYL-THF-GLU-N + H+ in the system. methenyl tetrahydrofolate cyclohydrolase;methenyltetrahydrofolate cyclohydrolase;5,10-methenyltetrahydrofolate 5-hydrolase (decyclizing);5,10-methenyl-tetrahydropteroyl-[gamma-Glu] 5-hydrolase (decyclizing) (EC 3.5.4.9), encoded by WP_008718769.1 or WP_008718771.1.
- (-)CH2H4folate + NADP+ ⇌ 5-10-METHENYL-THF-GLU-N + NADPH in the system. NADP-dependent methylene tetrahydrofolate dehydrogenase;NADP+-dependent methylenetetrahydrofolate dehydrogenase;NADP-dependent methylenetetrahydrofolate dehydrogenase;5,10-methylenetetrahydrofolate:NADP+ oxidoreductase (EC 1.5.1.5), encoded by WP_008718769.1.
- 5-10-METHENYL-THF-GLU-N + H2O → N5-Formyl-THF-Glu-N + H+ in the system. 5,10-methenyltetrahydrofolate hydrolase, encoded by WP_008719357.1.